Path2Models BMID000000142054: Nitrogen metabolism
Organism: Lactobacillus casei (strain LC2W)
6 reactions and 7 genes.
The model assigns no subsystems; reactions are grouped by the KEGG pathway of their KEGG reaction, so a group may be only a fragment of its pathway. Arrows are two-way because the pipeline did not curate directions.

1. L-Glutamate:ammonia ligase (ADP-forming) (MNXR32767_i), EC 6.3.1.2
   H(+) + L-glutamine zwitterion + ADP + phosphate ⇌ NH4(+) + ATP + L-glutamate  (intracellular)
   Genes: LC2W_0506 or LC2W_1826

2. L-Glutamate:NADP+ oxidoreductase (transaminating) (MNXR31609_i), EC 1.4.1.13
   H(+) + 2-oxoglutarate + L-glutamine zwitterion + NADPH ⇌ NADP(+) + 2 L-glutamate  (intracellular)
   Genes: LC2W_2707 or LC2W_2708 or LC2W_0700 or LC2W_2312

3. L-glutamate:NAD+ oxidoreductase (transaminating) (MNXR31608_i), EC 1.4.1.14
   H(+) + NADH(2-) + 2-oxoglutarate + L-glutamine zwitterion ⇌ NAD(+) + 2 L-glutamate  (intracellular)
   Genes: LC2W_2707 or LC2W_2708 or LC2W_0700 or LC2W_2312

4. L-Glutamate:NADP+ oxidoreductase (deaminating) (MNXR33333_i), EC 1.4.1.13, 1.4.1.2, 1.4.1.3, 1.4.1.4
   H2O + NADP(+) + L-glutamate ⇌ H(+) + NH4(+) + 2-oxoglutarate + NADPH  (intracellular)
   Genes: LC2W_0700 or LC2W_2707 or LC2W_2708

5. L-glutamate:NAD+ oxidoreductase (deaminating) (MNXR32818_i), EC 1.4.1.2, 1.4.1.3, 1.4.1.4
   H2O + NAD(+) + L-glutamate ⇌ H(+) + NADH(2-) + NH4(+) + 2-oxoglutarate  (intracellular)
   Genes: LC2W_0700 or LC2W_2707 or LC2W_2708

6. carbonate hydro-lyase (carbon-dioxide-forming) (MNXR2856_i), EC 1.6.5.4, 4.2.1.1
   H(+) + bicarbonate ⇌ CO(2) + H2O  (intracellular)
   Genes: LC2W_0713